One subsystem of Model exported by TranSyT software (ecunha1996/transyt_paper), a genome-scale metabolic model of an organism or community that the file does not name: 3319 reactions and 151 genes (part 13 of 20).
The model file names no subsystems; reactions are grouped by the subsystem or pathway that their identifiers have in BiGG, VMH, KEGG or MetaCyc, so a group may be only a fragment of its pathway.

2122. TR2010524
   9(S)-HPODE [internal] + H+ [external] <=> H+ [internal] + 9(S)-HPODE [external]
   Genes: OSTLU_16269

2123. TO3000997
   H2O [internal] + Adenosine 5'-triphosphate [internal] + 9(S)-HPODE [external] => 9(S)-HPODE [internal] + adenosine 5'-diphosphate [internal] + Phosphoric acid [internal]
   Genes: OSTLU_48483 or OSTLU_43996 or OSTLU_10028 or OSTLU_49993

2124. TI3000638
   H2O [internal] + Adenosine 5'-triphosphate [internal] + Nonadecylic acid [internal] => adenosine 5'-diphosphate [internal] + Phosphoric acid [internal] + Nonadecylic acid [external]
   Genes: OSTLU_48483 or OSTLU_43996 or OSTLU_10028 or OSTLU_49993

2125. TO3000996
   H2O [internal] + Adenosine 5'-triphosphate [internal] + Nonadecylic acid [external] => adenosine 5'-diphosphate [internal] + Phosphoric acid [internal] + Nonadecylic acid [internal]
   Genes: OSTLU_48483 or OSTLU_43996 or OSTLU_10028 or OSTLU_49993

2126. TR2016349
   Nonadecylic acid [internal] + H+ [external] <=> H+ [internal] + Nonadecylic acid [external]
   Genes: OSTLU_16269

2127. TO3001011
   H2O [internal] + butyric acid [external] + Adenosine 5'-triphosphate [internal] => butyric acid [internal] + adenosine 5'-diphosphate [internal] + Phosphoric acid [internal]
   Genes: OSTLU_48483 or OSTLU_43996 or OSTLU_10028 or OSTLU_49993

2128. TI3000652
   H2O [internal] + Adenosine 5'-triphosphate [internal] + butyric acid [internal] => butyric acid [external] + adenosine 5'-diphosphate [internal] + Phosphoric acid [internal]
   Genes: OSTLU_48483 or OSTLU_43996 or OSTLU_10028 or OSTLU_49993

2129. TR2000211
   butyric acid [internal] + H+ [external] <=> butyric acid [external] + H+ [internal]
   Genes: OSTLU_16269

2130. TI3001969
   H2O [internal] + Adenosine 5'-triphosphate [internal] + cedrol [internal] => adenosine 5'-diphosphate [internal] + cedrol [external] + Phosphoric acid [internal]
   Genes: OSTLU_35308 or OSTLU_38326

2131. TO0021201
   neovitamin a [external] => neovitamin a [internal]
   Genes: OSTLU_49170

2132. TI3001485
   H2O [internal] + neovitamin a [internal] + Adenosine 5'-triphosphate [internal] => adenosine 5'-diphosphate [internal] + neovitamin a [external] + Phosphoric acid [internal]
   Genes: OSTLU_35308 or OSTLU_38326

2133. TO1021201
   neovitamin a [external] + H+ [external] => neovitamin a [internal] + H+ [internal]
   Genes: OSTLU_49824

2134. TI3001964
   H2O [internal] + Adenosine 5'-triphosphate [internal] + (11r)-dihydroartemisinic aldehyde [internal] => (11r)-dihydroartemisinic aldehyde [external] + adenosine 5'-diphosphate [internal] + Phosphoric acid [internal]
   Genes: OSTLU_35308 or OSTLU_38326

2135. TO3001014
   H2O [internal] + pentanoic acid [external] + Adenosine 5'-triphosphate [internal] => pentanoic acid [internal] + adenosine 5'-diphosphate [internal] + Phosphoric acid [internal]
   Genes: OSTLU_48483 or OSTLU_43996 or OSTLU_10028 or OSTLU_49993

2136. TI3000655
   H2O [internal] + pentanoic acid [internal] + Adenosine 5'-triphosphate [internal] => pentanoic acid [external] + adenosine 5'-diphosphate [internal] + Phosphoric acid [internal]
   Genes: OSTLU_48483 or OSTLU_43996 or OSTLU_10028 or OSTLU_49993

2137. TR2000597
   pentanoic acid [internal] + H+ [external] <=> pentanoic acid [external] + H+ [internal]
   Genes: OSTLU_16269

2138. TI3001960
   H2O [internal] + Adenosine 5'-triphosphate [internal] + Lubimin [internal] => Lubimin [external] + adenosine 5'-diphosphate [internal] + Phosphoric acid [internal]
   Genes: OSTLU_35308 or OSTLU_38326

2139. TI3001961
   H2O [internal] + alpha-Cubebene [internal] + Adenosine 5'-triphosphate [internal] => alpha-Cubebene [external] + adenosine 5'-diphosphate [internal] + Phosphoric acid [internal]
   Genes: OSTLU_35308 or OSTLU_38326

2140. TO3001017
   (5Z,8Z,10E,14Z)-12-Oxoicosa-5,8,10,14-tetraenoic acid [external] + H2O [internal] + Adenosine 5'-triphosphate [internal] => adenosine 5'-diphosphate [internal] + Phosphoric acid [internal] + (5Z,8Z,10E,14Z)-12-Oxoicosa-5,8,10,14-tetraenoic acid [internal]
   Genes: OSTLU_48483 or OSTLU_43996 or OSTLU_10028 or OSTLU_49993

2141. TI3000658
   H2O [internal] + Adenosine 5'-triphosphate [internal] + (5Z,8Z,10E,14Z)-12-Oxoicosa-5,8,10,14-tetraenoic acid [internal] => (5Z,8Z,10E,14Z)-12-Oxoicosa-5,8,10,14-tetraenoic acid [external] + adenosine 5'-diphosphate [internal] + Phosphoric acid [internal]
   Genes: OSTLU_48483 or OSTLU_43996 or OSTLU_10028 or OSTLU_49993

2142. TR2010504
   (5Z,8Z,10E,14Z)-12-Oxoicosa-5,8,10,14-tetraenoic acid [internal] + H+ [external] <=> (5Z,8Z,10E,14Z)-12-Oxoicosa-5,8,10,14-tetraenoic acid [external] + H+ [internal]
   Genes: OSTLU_16269

2143. TO0011888
   ADP-aldose [external] => ADP-aldose [internal]
   Genes: OSTLU_3240

2144. TI0011888
   ADP-aldose [internal] => ADP-aldose [external]
   Genes: OSTLU_3240

2145. TR2000393
   Pteroylglutamic acid [internal] + H+ [external] <=> Pteroylglutamic acid [external] + H+ [internal]
   Genes: OSTLU_6022 or OSTLU_5879

2146. TO3001162
   H2O [internal] + Adenosine 5'-triphosphate [internal] + Pteroylglutamic acid [external] => Pteroylglutamic acid [internal] + adenosine 5'-diphosphate [internal] + Phosphoric acid [internal]
   Genes: OSTLU_14894 or OSTLU_992 or OSTLU_38326

2147. TI3000694
   H2O [internal] + Pteroylglutamic acid [internal] + Adenosine 5'-triphosphate [internal] => Pteroylglutamic acid [external] + adenosine 5'-diphosphate [internal] + Phosphoric acid [internal]
   Genes: OSTLU_14894 or OSTLU_35503 or OSTLU_992 or OSTLU_38326

2148. TO1000393
   Pteroylglutamic acid [external] + H+ [external] => Pteroylglutamic acid [internal] + H+ [internal]
   Genes: OSTLU_12682 or OSTLU_49824 or OSTLU_35682

2149. TO0001605
   l-2,3-dihydroxypropionaldehyde [external] => l-2,3-dihydroxypropionaldehyde [internal]
   Genes: OSTLU_3240

2150. TI0001605
   l-2,3-dihydroxypropionaldehyde [internal] => l-2,3-dihydroxypropionaldehyde [external]
   Genes: OSTLU_3240

2151. TI0000276
   D-Glucosamine [internal] => D-Glucosamine [external]
   Genes: OSTLU_3240

2152. TO0000276
   D-Glucosamine [external] => D-Glucosamine [internal]
   Genes: OSTLU_3240

2153. TI3001997
   H2O [internal] + Adenosine 5'-triphosphate [internal] + (+)-(R)-Germacrene A [internal] => adenosine 5'-diphosphate [internal] + Phosphoric acid [internal] + (+)-(R)-Germacrene A [external]
   Genes: OSTLU_35308 or OSTLU_38326

2154. TO0000397
   L-Ribulose [external] => L-Ribulose [internal]
   Genes: OSTLU_3240

2155. TI0000397
   L-Ribulose [internal] => L-Ribulose [external]
   Genes: OSTLU_3240

2156. TI3001998
   H2O [internal] + Adenosine 5'-triphosphate [internal] + ABA [internal] => ABA [external] + adenosine 5'-diphosphate [internal] + Phosphoric acid [internal]
   Genes: OSTLU_35308 or OSTLU_38326

2157. TO0000396
   L-Rhamnose [external] => L-Rhamnose [internal]
   Genes: OSTLU_3240

2158. TI0000396
   L-Rhamnose [internal] => L-Rhamnose [external]
   Genes: OSTLU_3240

2159. TI3001999
   H2O [internal] + Adenosine 5'-triphosphate [internal] + (+)-alpha-Barbatene [internal] => adenosine 5'-diphosphate [internal] + Phosphoric acid [internal] + (+)-alpha-Barbatene [external]
   Genes: OSTLU_35308 or OSTLU_38326

2160. TO3000550
   H2O [internal] + Adenosine 5'-triphosphate [internal] + glycochenodeoxycholate 7-sulfate [external] => glycochenodeoxycholate 7-sulfate [internal] + adenosine 5'-diphosphate [internal] + Phosphoric acid [internal]
   Genes: OSTLU_35503

2161. TI3001218
   H2O [internal] + glycochenodeoxycholate 7-sulfate [internal] + Adenosine 5'-triphosphate [internal] => glycochenodeoxycholate 7-sulfate [external] + adenosine 5'-diphosphate [internal] + Phosphoric acid [internal]
   Genes: OSTLU_35503

2162. TI3001993
   H2O [internal] + Adenosine 5'-triphosphate [internal] + Levomenol [internal] => Levomenol [external] + adenosine 5'-diphosphate [internal] + Phosphoric acid [internal]
   Genes: OSTLU_35308 or OSTLU_38326

2163. TI3001994
   H2O [internal] + gossypol [internal] + Adenosine 5'-triphosphate [internal] => gossypol [external] + adenosine 5'-diphosphate [internal] + Phosphoric acid [internal]
   Genes: OSTLU_35308 or OSTLU_38326

2164. TO0000392
   erythrite [external] => erythrite [internal]
   Genes: OSTLU_3240

2165. TI0000392
   erythrite [internal] => erythrite [external]
   Genes: OSTLU_3240

2166. TI3001995
   H2O [internal] + Adenosine 5'-triphosphate [internal] + Roridin A [internal] => adenosine 5'-diphosphate [internal] + Phosphoric acid [internal] + Roridin A [external]
   Genes: OSTLU_35308 or OSTLU_38326

2167. TO3000554
   H2O [internal] + Adenosine 5'-triphosphate [internal] + tauroursodeoxycholic acid [external] => tauroursodeoxycholic acid [internal] + adenosine 5'-diphosphate [internal] + Phosphoric acid [internal]
   Genes: OSTLU_35503

2168. TI3001222
   H2O [internal] + Adenosine 5'-triphosphate [internal] + tauroursodeoxycholic acid [internal] => tauroursodeoxycholic acid [external] + adenosine 5'-diphosphate [internal] + Phosphoric acid [internal]
   Genes: OSTLU_35503

2169. TI3001996
   H2O [internal] + Adenosine 5'-triphosphate [internal] + gamma-bisabolene [internal] => adenosine 5'-diphosphate [internal] + Phosphoric acid [internal] + gamma-bisabolene [external]
   Genes: OSTLU_35308 or OSTLU_38326

2170. TO3000548
   H2O [internal] + 2,22-dideoxyecdysone [external] + Adenosine 5'-triphosphate [internal] => 2,22-dideoxyecdysone [internal] + adenosine 5'-diphosphate [internal] + Phosphoric acid [internal]
   Genes: OSTLU_48483 or OSTLU_49993

2171. TI3001216
   H2O [internal] + 2,22-dideoxyecdysone [internal] + Adenosine 5'-triphosphate [internal] => 2,22-dideoxyecdysone [external] + adenosine 5'-diphosphate [internal] + Phosphoric acid [internal]
   Genes: OSTLU_48483 or OSTLU_35308 or OSTLU_49993

2172. TI0000261
   l-xylulose [internal] => l-xylulose [external]
   Genes: OSTLU_3240

2173. TO0000261
   l-xylulose [external] => l-xylulose [internal]
   Genes: OSTLU_3240

2174. TI3001986
   H2O [internal] + Adenosine 5'-triphosphate [internal] + Bicyclogermacrene [internal] => adenosine 5'-diphosphate [internal] + Phosphoric acid [internal] + Bicyclogermacrene [external]
   Genes: OSTLU_35308 or OSTLU_38326

2175. TI3001988
   H2O [internal] + PR Toxin [internal] + Adenosine 5'-triphosphate [internal] => PR Toxin [external] + adenosine 5'-diphosphate [internal] + Phosphoric acid [internal]
   Genes: OSTLU_35308 or OSTLU_38326

2176. TI3001989
   H2O [internal] + (+)-beta-caryophyllene [internal] + Adenosine 5'-triphosphate [internal] => adenosine 5'-diphosphate [internal] + (+)-beta-caryophyllene [external] + Phosphoric acid [internal]
   Genes: OSTLU_35308 or OSTLU_38326

2177. TI3001982
   H2O [internal] + Adenosine 5'-triphosphate [internal] + (+)-5-epi-Aristolochene [internal] => adenosine 5'-diphosphate [internal] + Phosphoric acid [internal] + (+)-5-epi-Aristolochene [external]
   Genes: OSTLU_35308 or OSTLU_38326

2178. TI3001983
   H2O [internal] + Adenosine 5'-triphosphate [internal] + hemigossypol [internal] => hemigossypol [external] + adenosine 5'-diphosphate [internal] + Phosphoric acid [internal]
   Genes: OSTLU_35308 or OSTLU_38326

2179. TO3000543
   H2O [internal] + Adenosine 5'-triphosphate [internal] + 3alpha,7alpha,12alpha-Trihydroxycoprostane [external] => 3alpha,7alpha,12alpha-Trihydroxycoprostane [internal] + adenosine 5'-diphosphate [internal] + Phosphoric acid [internal]
   Genes: OSTLU_48483 or OSTLU_49993

2180. TI3001211
   H2O [internal] + Adenosine 5'-triphosphate [internal] + 3alpha,7alpha,12alpha-Trihydroxycoprostane [internal] => adenosine 5'-diphosphate [internal] + 3alpha,7alpha,12alpha-Trihydroxycoprostane [external] + Phosphoric acid [internal]
   Genes: OSTLU_48483 or OSTLU_35308 or OSTLU_49993

2181. TO3000544
   H2O [internal] + Adenosine 5'-triphosphate [internal] + beta-Muricholate [external] => beta-Muricholate [internal] + adenosine 5'-diphosphate [internal] + Phosphoric acid [internal]
   Genes: OSTLU_48483 or OSTLU_35503 or OSTLU_49993

2182. TI3001212
   H2O [internal] + beta-Muricholate [internal] + Adenosine 5'-triphosphate [internal] => adenosine 5'-diphosphate [internal] + Phosphoric acid [internal] + beta-Muricholate [external]
   Genes: OSTLU_48483 or OSTLU_35308 or OSTLU_35503 or OSTLU_49993

2183. TI3001985
   H2O [internal] + Adenosine 5'-triphosphate [internal] + (2e,6e)-farnesyl diphosphate [internal] => (2e,6e)-farnesyl diphosphate [external] + adenosine 5'-diphosphate [internal] + Phosphoric acid [internal]
   Genes: OSTLU_35308 or OSTLU_38326

2184. TI3001990
   H2O [internal] + (-)-Germacrene D [internal] + Adenosine 5'-triphosphate [internal] => (-)-Germacrene D [external] + adenosine 5'-diphosphate [internal] + Phosphoric acid [internal]
   Genes: OSTLU_35308 or OSTLU_38326

2185. TO3000536
   H2O [internal] + Adenosine 5'-triphosphate [internal] + 3alpha,7alpha-dihydroxy-5beta-cholestane [external] => 3alpha,7alpha-dihydroxy-5beta-cholestane [internal] + adenosine 5'-diphosphate [internal] + Phosphoric acid [internal]
   Genes: OSTLU_48483 or OSTLU_49993

2186. TI3001204
   H2O [internal] + 3alpha,7alpha-dihydroxy-5beta-cholestane [internal] + Adenosine 5'-triphosphate [internal] => adenosine 5'-diphosphate [internal] + 3alpha,7alpha-dihydroxy-5beta-cholestane [external] + Phosphoric acid [internal]
   Genes: OSTLU_48483 or OSTLU_35308 or OSTLU_49993

2187. TO3000537
   H2O [internal] + Adenosine 5'-triphosphate [internal] + 7alpha,12alpha-Dihydroxy-5beta-cholanic acid [external] => 7alpha,12alpha-Dihydroxy-5beta-cholanic acid [internal] + adenosine 5'-diphosphate [internal] + Phosphoric acid [internal]
   Genes: OSTLU_35503

2188. TI3001205
   H2O [internal] + Adenosine 5'-triphosphate [internal] + 7alpha,12alpha-Dihydroxy-5beta-cholanic acid [internal] => adenosine 5'-diphosphate [internal] + 7alpha,12alpha-Dihydroxy-5beta-cholanic acid [external] + Phosphoric acid [internal]
   Genes: OSTLU_35503

2189. TI0000258
   d-ribulose [internal] => d-ribulose [external]
   Genes: OSTLU_3240

2190. TO0000258
   d-ribulose [external] => d-ribulose [internal]
   Genes: OSTLU_3240

2191. TI0000259
   d-threo-pentulose [internal] => d-threo-pentulose [external]
   Genes: OSTLU_3240

2192. TO0000259
   d-threo-pentulose [external] => d-threo-pentulose [internal]
   Genes: OSTLU_3240

2193. TI3000689
   H2O [internal] + Testosterone [internal] + Adenosine 5'-triphosphate [internal] => Testosterone [external] + adenosine 5'-diphosphate [internal] + Phosphoric acid [internal]
   Genes: OSTLU_14894 or OSTLU_35308 or OSTLU_992 or OSTLU_38326

2194. TO3000638
   H2O [internal] + Testosterone [external] + Adenosine 5'-triphosphate [internal] => Testosterone [internal] + adenosine 5'-diphosphate [internal] + Phosphoric acid [internal]
   Genes: OSTLU_14894 or OSTLU_992 or OSTLU_38326

2195. TI3000688
   H2O [internal] + Adenosine 5'-triphosphate [internal] + cyclic pyranopterin monophosphate [internal] => adenosine 5'-diphosphate [internal] + Phosphoric acid [internal] + cyclic pyranopterin monophosphate [external]
   Genes: OSTLU_50812 or OSTLU_13171 or OSTLU_28662

2196. TI3000690
   H2O [internal] + progesterone [internal] + Adenosine 5'-triphosphate [internal] => progesterone [external] + adenosine 5'-diphosphate [internal] + Phosphoric acid [internal]
   Genes: OSTLU_14894 or OSTLU_35308 or OSTLU_992 or OSTLU_38326

2197. TO3000696
   H2O [internal] + progesterone [external] + Adenosine 5'-triphosphate [internal] => progesterone [internal] + adenosine 5'-diphosphate [internal] + Phosphoric acid [internal]
   Genes: OSTLU_14894 or OSTLU_992 or OSTLU_38326

2198. TO3000527
   H2O [internal] + Sulfoglycolithocholate [external] + Adenosine 5'-triphosphate [internal] => adenosine 5'-diphosphate [internal] + Sulfoglycolithocholate [internal] + Phosphoric acid [internal]
   Genes: OSTLU_35503

2199. TI3001195
   H2O [internal] + Adenosine 5'-triphosphate [internal] + Sulfoglycolithocholate [internal] => Sulfoglycolithocholate [external] + adenosine 5'-diphosphate [internal] + Phosphoric acid [internal]
   Genes: OSTLU_35503

2200. TO3000528
   H2O [internal] + 3alpha-hydroxyetiocholan-17-one [external] + Adenosine 5'-triphosphate [internal] => 3alpha-hydroxyetiocholan-17-one [internal] + adenosine 5'-diphosphate [internal] + Phosphoric acid [internal]
   Genes: OSTLU_48483 or OSTLU_49993

2201. TI3001196
   H2O [internal] + 3alpha-hydroxyetiocholan-17-one [internal] + Adenosine 5'-triphosphate [internal] => 3alpha-hydroxyetiocholan-17-one [external] + adenosine 5'-diphosphate [internal] + Phosphoric acid [internal]
   Genes: OSTLU_48483 or OSTLU_35308 or OSTLU_49993

2202. TO3000526
   H2O [internal] + Lanosterol [external] + Adenosine 5'-triphosphate [internal] => Lanosterol [internal] + adenosine 5'-diphosphate [internal] + Phosphoric acid [internal]
   Genes: OSTLU_48483 or OSTLU_49993

2203. TI3001194
   H2O [internal] + Lanosterol [internal] + Adenosine 5'-triphosphate [internal] => Lanosterol [external] + adenosine 5'-diphosphate [internal] + Phosphoric acid [internal]
   Genes: OSTLU_48483 or OSTLU_35308 or OSTLU_49993

2204. TI3000693
   H2O [internal] + Adenosine 5'-triphosphate [internal] + (+)-Daunomycin [internal] => adenosine 5'-diphosphate [internal] + Phosphoric acid [internal] + (+)-Daunomycin [external]
   Genes: (OSTLU_50812 and OSTLU_28662) or OSTLU_48483 or OSTLU_14894 or OSTLU_35503 or OSTLU_992 or OSTLU_38326 or OSTLU_49993

2205. TO3001161
   H2O [internal] + Adenosine 5'-triphosphate [internal] + (+)-Daunomycin [external] => adenosine 5'-diphosphate [internal] + Phosphoric acid [internal] + (+)-Daunomycin [internal]
   Genes: OSTLU_48483 or OSTLU_14894 or OSTLU_35503 or OSTLU_50812 or OSTLU_992 or OSTLU_38326 or OSTLU_49993 or OSTLU_28662

2206. TI3000692
   H2O [internal] + Adenosine 5'-triphosphate [internal] + Pheophorbide a [internal] => Pheophorbide a [external] + adenosine 5'-diphosphate [internal] + Phosphoric acid [internal]
   Genes: OSTLU_14894 or OSTLU_992 or OSTLU_38326

2207. TO3001160
   H2O [internal] + Adenosine 5'-triphosphate [internal] + Pheophorbide a [external] => adenosine 5'-diphosphate [internal] + Phosphoric acid [internal] + Pheophorbide a [internal]
   Genes: OSTLU_14894 or OSTLU_992 or OSTLU_38326

2208. TI3000691
   H2O [internal] + Adenosine 5'-triphosphate [internal] + methotrexate [internal] => methotrexate [external] + adenosine 5'-diphosphate [internal] + Phosphoric acid [internal]
   Genes: OSTLU_14894 or OSTLU_35503 or OSTLU_992 or OSTLU_38326

2209. TO3001159
   H2O [internal] + methotrexate [external] + Adenosine 5'-triphosphate [internal] => adenosine 5'-diphosphate [internal] + Phosphoric acid [internal] + methotrexate [internal]
   Genes: OSTLU_14894 or OSTLU_35503 or OSTLU_992 or OSTLU_38326

2210. TO3000520
   H2O [internal] + Adenosine 5'-triphosphate [internal] + zymostenol [external] => zymostenol [internal] + adenosine 5'-diphosphate [internal] + Phosphoric acid [internal]
   Genes: OSTLU_48483 or OSTLU_49993

2211. TI3001188
   H2O [internal] + Adenosine 5'-triphosphate [internal] + zymostenol [internal] => adenosine 5'-diphosphate [internal] + zymostenol [external] + Phosphoric acid [internal]
   Genes: OSTLU_48483 or OSTLU_35308 or OSTLU_49993

2212. TO3000523
   H2O [internal] + Adenosine 5'-triphosphate [internal] + 3alpha,12alpha-Dihydroxy-5beta-cholan-24-oylglycine [external] => 3alpha,12alpha-Dihydroxy-5beta-cholan-24-oylglycine [internal] + adenosine 5'-diphosphate [internal] + Phosphoric acid [internal]
   Genes: OSTLU_35503

2213. TI3001191
   H2O [internal] + 3alpha,12alpha-Dihydroxy-5beta-cholan-24-oylglycine [internal] + Adenosine 5'-triphosphate [internal] => 3alpha,12alpha-Dihydroxy-5beta-cholan-24-oylglycine [external] + adenosine 5'-diphosphate [internal] + Phosphoric acid [internal]
   Genes: OSTLU_35503

2214. TO3000514
   H2O [internal] + Adenosine 5'-triphosphate [internal] + 3alpha,7alpha-Dihydroxy-5beta-cholanoyl-CoA [external] => adenosine 5'-diphosphate [internal] + Phosphoric acid [internal] + 3alpha,7alpha-Dihydroxy-5beta-cholanoyl-CoA [internal]
   Genes: OSTLU_48483 or OSTLU_49993

2215. TI3001182
   H2O [internal] + Adenosine 5'-triphosphate [internal] + 3alpha,7alpha-Dihydroxy-5beta-cholanoyl-CoA [internal] => adenosine 5'-diphosphate [internal] + Phosphoric acid [internal] + 3alpha,7alpha-Dihydroxy-5beta-cholanoyl-CoA [external]
   Genes: OSTLU_48483 or OSTLU_35308 or OSTLU_49993

2216. TO3000515
   H2O [internal] + Adenosine 5'-triphosphate [internal] + Sterol 3-beta-D-glucoside [external] => Sterol 3-beta-D-glucoside [internal] + adenosine 5'-diphosphate [internal] + Phosphoric acid [internal]
   Genes: OSTLU_48483 or OSTLU_49993

2217. TI3001183
   H2O [internal] + Adenosine 5'-triphosphate [internal] + Sterol 3-beta-D-glucoside [internal] => adenosine 5'-diphosphate [internal] + Phosphoric acid [internal] + Sterol 3-beta-D-glucoside [external]
   Genes: OSTLU_48483 or OSTLU_35308 or OSTLU_49993

2218. TO3000519
   H2O [internal] + Adenosine 5'-triphosphate [internal] + 4alpha-Carboxy-4beta-methyl-5alpha-cholesta-8,24-dien-3beta-ol [external] => 4alpha-Carboxy-4beta-methyl-5alpha-cholesta-8,24-dien-3beta-ol [internal] + adenosine 5'-diphosphate [internal] + Phosphoric acid [internal]
   Genes: OSTLU_48483 or OSTLU_49993

2219. TI3001187
   H2O [internal] + 4alpha-Carboxy-4beta-methyl-5alpha-cholesta-8,24-dien-3beta-ol [internal] + Adenosine 5'-triphosphate [internal] => 4alpha-Carboxy-4beta-methyl-5alpha-cholesta-8,24-dien-3beta-ol [external] + adenosine 5'-diphosphate [internal] + Phosphoric acid [internal]
   Genes: OSTLU_48483 or OSTLU_35308 or OSTLU_49993

2220. TO3000593
   H2O [internal] + 3alpha-hydroxy-5beta-cholanate [external] + Adenosine 5'-triphosphate [internal] => 3alpha-hydroxy-5beta-cholanate [internal] + adenosine 5'-diphosphate [internal] + Phosphoric acid [internal]
   Genes: OSTLU_35503

2221. TI3001260
   H2O [internal] + Adenosine 5'-triphosphate [internal] + 3alpha-hydroxy-5beta-cholanate [internal] => 3alpha-hydroxy-5beta-cholanate [external] + adenosine 5'-diphosphate [internal] + Phosphoric acid [internal]
   Genes: OSTLU_35503

2222. TO3000595
   H2O [internal] + isolithocholate [external] + Adenosine 5'-triphosphate [internal] => isolithocholate [internal] + adenosine 5'-diphosphate [internal] + Phosphoric acid [internal]
   Genes: OSTLU_35503

2223. TI3001262
   H2O [internal] + isolithocholate [internal] + Adenosine 5'-triphosphate [internal] => isolithocholate [external] + adenosine 5'-diphosphate [internal] + Phosphoric acid [internal]
   Genes: OSTLU_35503

2224. TO0001698
   alpha-l-arabinose [external] => alpha-l-arabinose [internal]
   Genes: OSTLU_3240

2225. TI0001698
   alpha-l-arabinose [internal] => alpha-l-arabinose [external]
   Genes: OSTLU_3240

2226. TO1001698
   alpha-l-arabinose [external] + H+ [external] => alpha-l-arabinose [internal] + H+ [internal]
   Genes: OSTLU_34203

2227. TO1101698
   alpha-l-arabinose [external] + Na [external] => alpha-l-arabinose [internal] + Na [internal]
   Genes: OSTLU_34203

2228. TO3000581
   H2O [internal] + Iodeoxycholic acid [external] + Adenosine 5'-triphosphate [internal] => Iodeoxycholic acid [internal] + adenosine 5'-diphosphate [internal] + Phosphoric acid [internal]
   Genes: OSTLU_35503

2229. TI3001248
   H2O [internal] + Iodeoxycholic acid [internal] + Adenosine 5'-triphosphate [internal] => Iodeoxycholic acid [external] + adenosine 5'-diphosphate [internal] + Phosphoric acid [internal]
   Genes: OSTLU_35503

2230. TO3000585
   H2O [internal] + Adenosine 5'-triphosphate [internal] + cholesteryl-beta-d-glucoside [external] => cholesteryl-beta-d-glucoside [internal] + adenosine 5'-diphosphate [internal] + Phosphoric acid [internal]
   Genes: OSTLU_48483 or OSTLU_49993

2231. TI3001252
   H2O [internal] + cholesteryl-beta-d-glucoside [internal] + Adenosine 5'-triphosphate [internal] => adenosine 5'-diphosphate [internal] + Phosphoric acid [internal] + cholesteryl-beta-d-glucoside [external]
   Genes: OSTLU_48483 or OSTLU_35308 or OSTLU_49993

2232. TI3000696
   H2O [internal] + Adenosine 5'-triphosphate [internal] + trans-Resveratrol [internal] => trans-Resveratrol [external] + adenosine 5'-diphosphate [internal] + Phosphoric acid [internal]
   Genes: OSTLU_14894 or OSTLU_1441 or OSTLU_35308 or OSTLU_992 or OSTLU_38326 or OSTLU_36892

2233. TO3001155
   H2O [internal] + Adenosine 5'-triphosphate [internal] + trans-Resveratrol [external] => trans-Resveratrol [internal] + adenosine 5'-diphosphate [internal] + Phosphoric acid [internal]
   Genes: OSTLU_14894 or OSTLU_35308 or OSTLU_992 or OSTLU_38326 or OSTLU_36892

2234. TO3000583
   H2O [internal] + 5-Dehydroavenasterol [external] + Adenosine 5'-triphosphate [internal] => 5-Dehydroavenasterol [internal] + adenosine 5'-diphosphate [internal] + Phosphoric acid [internal]
   Genes: OSTLU_48483 or OSTLU_49993

2235. TI3001250
   H2O [internal] + 5-Dehydroavenasterol [internal] + Adenosine 5'-triphosphate [internal] => 5-Dehydroavenasterol [external] + adenosine 5'-diphosphate [internal] + Phosphoric acid [internal]
   Genes: OSTLU_48483 or OSTLU_35308 or OSTLU_49993

2236. TI3000695
   H2O [internal] + Adenosine 5'-triphosphate [internal] + urate [internal] => urate [external] + adenosine 5'-diphosphate [internal] + Phosphoric acid [internal]
   Genes: OSTLU_14894 or OSTLU_992 or OSTLU_38326

2237. TO3001154
   H2O [internal] + Adenosine 5'-triphosphate [internal] + urate [external] => adenosine 5'-diphosphate [internal] + Phosphoric acid [internal] + urate [internal]
   Genes: OSTLU_14894 or OSTLU_992 or OSTLU_38326

2238. TO1000300
   urate [external] + H+ [external] => H+ [internal] + urate [internal]
   Genes: OSTLU_49824

2239. TO3000588
   H2O [internal] + 5alpha-androstan-3alpha,17beta-diol [external] + Adenosine 5'-triphosphate [internal] => 5alpha-androstan-3alpha,17beta-diol [internal] + adenosine 5'-diphosphate [internal] + Phosphoric acid [internal]
   Genes: OSTLU_48483 or OSTLU_49993

2240. TI3001255
   H2O [internal] + 5alpha-androstan-3alpha,17beta-diol [internal] + Adenosine 5'-triphosphate [internal] => 5alpha-androstan-3alpha,17beta-diol [external] + adenosine 5'-diphosphate [internal] + Phosphoric acid [internal]
   Genes: OSTLU_48483 or OSTLU_35308 or OSTLU_49993

2241. TO3000570
   H2O [internal] + sterol [external] + Adenosine 5'-triphosphate [internal] => adenosine 5'-diphosphate [internal] + Phosphoric acid [internal] + sterol [internal]
   Genes: OSTLU_48483 or OSTLU_49993

2242. TI3001238
   H2O [internal] + Adenosine 5'-triphosphate [internal] + sterol [internal] => sterol [external] + adenosine 5'-diphosphate [internal] + Phosphoric acid [internal]
   Genes: OSTLU_48483 or OSTLU_35308 or OSTLU_49993

2243. TO0024302
   (3s)-all-trans-3-hydroxyretinal [external] => (3s)-all-trans-3-hydroxyretinal [internal]
   Genes: OSTLU_49170

2244. TI3001447
   H2O [internal] + (3s)-all-trans-3-hydroxyretinal [internal] + Adenosine 5'-triphosphate [internal] => adenosine 5'-diphosphate [internal] + Phosphoric acid [internal] + (3s)-all-trans-3-hydroxyretinal [external]
   Genes: OSTLU_35308 or OSTLU_38326

2245. TO1024302
   (3s)-all-trans-3-hydroxyretinal [external] + H+ [external] => (3s)-all-trans-3-hydroxyretinal [internal] + H+ [internal]
   Genes: OSTLU_49824

2246. TO3000574
   H2O [internal] + glycolithocholate [external] + Adenosine 5'-triphosphate [internal] => glycolithocholate [internal] + adenosine 5'-diphosphate [internal] + Phosphoric acid [internal]
   Genes: OSTLU_35503

2247. TI3001241
   H2O [internal] + glycolithocholate [internal] + Adenosine 5'-triphosphate [internal] => glycolithocholate [external] + adenosine 5'-diphosphate [internal] + Phosphoric acid [internal]
   Genes: OSTLU_35503

2248. TO3000579
   H2O [internal] + Adenosine 5'-triphosphate [internal] + ursodeoxycholate [external] => adenosine 5'-diphosphate [internal] + ursodeoxycholate [internal] + Phosphoric acid [internal]
   Genes: OSTLU_48483 or OSTLU_49993

2249. TI3001246
   H2O [internal] + Adenosine 5'-triphosphate [internal] + ursodeoxycholate [internal] => adenosine 5'-diphosphate [internal] + Phosphoric acid [internal] + ursodeoxycholate [external]
   Genes: OSTLU_48483 or OSTLU_35308 or OSTLU_49993

2250. TR2005200
   hexadecanoic acid, 10,16-dihydroxy- [internal] + H+ [external] <=> H+ [internal] + hexadecanoic acid, 10,16-dihydroxy- [external]
   Genes: OSTLU_16269

2251. TO3000882
   H2O [internal] + Adenosine 5'-triphosphate [internal] + hexadecanoic acid, 10,16-dihydroxy- [external] => adenosine 5'-diphosphate [internal] + Phosphoric acid [internal] + hexadecanoic acid, 10,16-dihydroxy- [internal]
   Genes: OSTLU_48483 or OSTLU_43996 or OSTLU_10028 or OSTLU_49993

2252. TI3000526
   H2O [internal] + Adenosine 5'-triphosphate [internal] + hexadecanoic acid, 10,16-dihydroxy- [internal] => adenosine 5'-diphosphate [internal] + Phosphoric acid [internal] + hexadecanoic acid, 10,16-dihydroxy- [external]
   Genes: OSTLU_48483 or OSTLU_43996 or OSTLU_10028 or OSTLU_49993

2253. TO0000368
   d-lyxose [external] => d-lyxose [internal]
   Genes: OSTLU_3240

2254. TI0000368
   d-lyxose [internal] => d-lyxose [external]
   Genes: OSTLU_3240

2255. TO0000366
   adonitol [external] => adonitol [internal]
   Genes: OSTLU_3240

2256. TI0000366
   adonitol [internal] => adonitol [external]
   Genes: OSTLU_3240

2257. TO0000365
   retinol [external] => retinol [internal]
   Genes: OSTLU_49170

2258. TI3001489
   H2O [internal] + Adenosine 5'-triphosphate [internal] + retinol [internal] => retinol [external] + adenosine 5'-diphosphate [internal] + Phosphoric acid [internal]
   Genes: OSTLU_35308 or OSTLU_38326

2259. TO1000365
   retinol [external] + H+ [external] => H+ [internal] + retinol [internal]
   Genes: OSTLU_49824

2260. TO3000564
   H2O [internal] + Adenosine 5'-triphosphate [internal] + 7-Dehydrodesmosterol [external] => 7-Dehydrodesmosterol [internal] + adenosine 5'-diphosphate [internal] + Phosphoric acid [internal]
   Genes: OSTLU_48483 or OSTLU_49993

2261. TI3001232
   H2O [internal] + Adenosine 5'-triphosphate [internal] + 7-Dehydrodesmosterol [internal] => 7-Dehydrodesmosterol [external] + adenosine 5'-diphosphate [internal] + Phosphoric acid [internal]
   Genes: OSTLU_48483 or OSTLU_35308 or OSTLU_49993

2262. TO3000561
   H2O [internal] + Adenosine 5'-triphosphate [internal] + Taurolithocholic acid [external] => Taurolithocholic acid [internal] + adenosine 5'-diphosphate [internal] + Phosphoric acid [internal]
   Genes: OSTLU_35503

2263. TI3001229
   H2O [internal] + Taurolithocholic acid [internal] + Adenosine 5'-triphosphate [internal] => adenosine 5'-diphosphate [internal] + Phosphoric acid [internal] + Taurolithocholic acid [external]
   Genes: OSTLU_35503

2264. TO3000565
   H2O [internal] + Adenosine 5'-triphosphate [internal] + 3beta-hydroxy-4beta-methyl-5alpha-cholest-7-ene-4alpha-carboxylate [external] => adenosine 5'-diphosphate [internal] + Phosphoric acid [internal] + 3beta-hydroxy-4beta-methyl-5alpha-cholest-7-ene-4alpha-carboxylate [internal]
   Genes: OSTLU_48483 or OSTLU_49993

2265. TI3001233
   H2O [internal] + Adenosine 5'-triphosphate [internal] + 3beta-hydroxy-4beta-methyl-5alpha-cholest-7-ene-4alpha-carboxylate [internal] => 3beta-hydroxy-4beta-methyl-5alpha-cholest-7-ene-4alpha-carboxylate [external] + adenosine 5'-diphosphate [internal] + Phosphoric acid [internal]
   Genes: OSTLU_48483 or OSTLU_35308 or OSTLU_49993

2266. TI3000497
   H2O [internal] + leukotriene d4 [internal] + Adenosine 5'-triphosphate [internal] => leukotriene d4 [external] + adenosine 5'-diphosphate [internal] + Phosphoric acid [internal]
   Genes: OSTLU_48483 or OSTLU_43996 or OSTLU_35503 or OSTLU_10028 or OSTLU_49993

2267. TO3000851
   H2O [internal] + leukotriene d4 [external] + Adenosine 5'-triphosphate [internal] => leukotriene d4 [internal] + adenosine 5'-diphosphate [internal] + Phosphoric acid [internal]
   Genes: OSTLU_48483 or OSTLU_43996 or OSTLU_35503 or OSTLU_10028 or OSTLU_49993

2268. TR2003540
   leukotriene d4 [internal] + H+ [external] <=> leukotriene d4 [external] + H+ [internal]
   Genes: OSTLU_16269

2269. TO0016592
   Deoxynojirimycin [external] => Deoxynojirimycin [internal]
   Genes: OSTLU_3240

2270. TI0016592
   Deoxynojirimycin [internal] => Deoxynojirimycin [external]
   Genes: OSTLU_3240

2271. TR2011801
   lipid hydroperoxide [internal] + H+ [external] <=> H+ [internal] + lipid hydroperoxide [external]
   Genes: OSTLU_16269

2272. TO3000869
   H2O [internal] + Adenosine 5'-triphosphate [internal] + lipid hydroperoxide [external] => adenosine 5'-diphosphate [internal] + Phosphoric acid [internal] + lipid hydroperoxide [internal]
   Genes: OSTLU_48483 or OSTLU_43996 or OSTLU_10028 or OSTLU_49993

2273. TI3000514
   H2O [internal] + Adenosine 5'-triphosphate [internal] + lipid hydroperoxide [internal] => lipid hydroperoxide [external] + adenosine 5'-diphosphate [internal] + Phosphoric acid [internal]
   Genes: OSTLU_48483 or OSTLU_43996 or OSTLU_10028 or OSTLU_49993

2274. TO1000667
   11-cis-Retinol [external] + H+ [external] => 11-cis-Retinol [internal] + H+ [internal]
   Genes: OSTLU_49824

2275. TI3001487
   H2O [internal] + 11-cis-Retinol [internal] + Adenosine 5'-triphosphate [internal] => 11-cis-Retinol [external] + adenosine 5'-diphosphate [internal] + Phosphoric acid [internal]
   Genes: OSTLU_35308 or OSTLU_38326

2276. TO0000667
   11-cis-Retinol [external] => 11-cis-Retinol [internal]
   Genes: OSTLU_49170

2277. TR2011827
   phospholipid olefinic fatty acid [internal] + H+ [external] <=> phospholipid olefinic fatty acid [external] + H+ [internal]
   Genes: OSTLU_16269

2278. TO3000857
   H2O [internal] + Adenosine 5'-triphosphate [internal] + phospholipid olefinic fatty acid [external] => adenosine 5'-diphosphate [internal] + Phosphoric acid [internal] + phospholipid olefinic fatty acid [internal]
   Genes: OSTLU_48483 or OSTLU_43996 or OSTLU_10028 or OSTLU_49993

2279. TI3000503
   H2O [internal] + Adenosine 5'-triphosphate [internal] + phospholipid olefinic fatty acid [internal] => phospholipid olefinic fatty acid [external] + adenosine 5'-diphosphate [internal] + Phosphoric acid [internal]
   Genes: OSTLU_48483 or OSTLU_43996 or OSTLU_10028 or OSTLU_49993

2280. TR2010526
   12,13-DHOME [internal] + H+ [external] <=> 12,13-DHOME [external] + H+ [internal]
   Genes: OSTLU_16269

2281. TO3000859
   H2O [internal] + 12,13-DHOME [external] + Adenosine 5'-triphosphate [internal] => adenosine 5'-diphosphate [internal] + Phosphoric acid [internal] + 12,13-DHOME [internal]
   Genes: OSTLU_48483 or OSTLU_43996 or OSTLU_10028 or OSTLU_49993

2282. TI3000505
   H2O [internal] + Adenosine 5'-triphosphate [internal] + 12,13-DHOME [internal] => 12,13-DHOME [external] + adenosine 5'-diphosphate [internal] + Phosphoric acid [internal]
   Genes: OSTLU_48483 or OSTLU_43996 or OSTLU_10028 or OSTLU_49993

2283. TR2010533
   9,10-12,13-diepoxyoctadecanoic acid [internal] + H+ [external] <=> H+ [internal] + 9,10-12,13-diepoxyoctadecanoic acid [external]
   Genes: OSTLU_16269

2284. TO3000915
   H2O [internal] + Adenosine 5'-triphosphate [internal] + 9,10-12,13-diepoxyoctadecanoic acid [external] => adenosine 5'-diphosphate [internal] + Phosphoric acid [internal] + 9,10-12,13-diepoxyoctadecanoic acid [internal]
   Genes: OSTLU_48483 or OSTLU_43996 or OSTLU_10028 or OSTLU_49993

2285. TI3000559
   H2O [internal] + Adenosine 5'-triphosphate [internal] + 9,10-12,13-diepoxyoctadecanoic acid [internal] => adenosine 5'-diphosphate [internal] + 9,10-12,13-diepoxyoctadecanoic acid [external] + Phosphoric acid [internal]
   Genes: OSTLU_48483 or OSTLU_43996 or OSTLU_10028 or OSTLU_49993

2286. TR2002905
   8-(1R,2R)-3-Oxo-2-{(Z)-pent-2-enyl}cyclopentyloctanoate [internal] + H+ [external] <=> 8-(1R,2R)-3-Oxo-2-{(Z)-pent-2-enyl}cyclopentyloctanoate [external] + H+ [internal]
   Genes: OSTLU_16269

2287. TO3000872
   H2O [internal] + Adenosine 5'-triphosphate [internal] + 8-(1R,2R)-3-Oxo-2-{(Z)-pent-2-enyl}cyclopentyloctanoate [external] => 8-(1R,2R)-3-Oxo-2-{(Z)-pent-2-enyl}cyclopentyloctanoate [internal] + adenosine 5'-diphosphate [internal] + Phosphoric acid [internal]
   Genes: OSTLU_48483 or OSTLU_43996 or OSTLU_10028 or OSTLU_49993

2288. TI3000517
   H2O [internal] + 8-(1R,2R)-3-Oxo-2-{(Z)-pent-2-enyl}cyclopentyloctanoate [internal] + Adenosine 5'-triphosphate [internal] => 8-(1R,2R)-3-Oxo-2-{(Z)-pent-2-enyl}cyclopentyloctanoate [external] + adenosine 5'-diphosphate [internal] + Phosphoric acid [internal]
   Genes: OSTLU_48483 or OSTLU_43996 or OSTLU_10028 or OSTLU_49993

2289. TR2010528
   (8R,9Z,12Z)-8-Hydroperoxyoctadeca-9,12-dienoate [internal] + H+ [external] <=> H+ [internal] + (8R,9Z,12Z)-8-Hydroperoxyoctadeca-9,12-dienoate [external]
   Genes: OSTLU_16269

2290. TO3000919
   H2O [internal] + Adenosine 5'-triphosphate [internal] + (8R,9Z,12Z)-8-Hydroperoxyoctadeca-9,12-dienoate [external] => adenosine 5'-diphosphate [internal] + Phosphoric acid [internal] + (8R,9Z,12Z)-8-Hydroperoxyoctadeca-9,12-dienoate [internal]
   Genes: OSTLU_48483 or OSTLU_43996 or OSTLU_10028 or OSTLU_49993

Subsystem: Transport